AGORA2 Lachnospira multipara MC2003: Biotin metabolism
Organism: Lachnospira multipara MC2003
4 reactions and 5 genes.
Reactions are grouped by the subsystem they have in other AGORA2 strains.

1. adenosylmethionine-8-amino-7-oxononanoate transaminase (AMAOTr), EC 2.6.1.62
   8-Amino-7-oxononanoate + S-Adenosyl-L-methionine ⇌ S-Adenosyl-4-methylthio-2-oxobutanoate + 7,8-Diaminononanoate  (cytoplasm)
   Genes: T520_RS0111820

2. dethiobiotin synthase (DBTS), EC 6.3.3.3
   ATP + CO2 + 7,8-Diaminononanoate → ADP + Dethiobiotin + 3 H+ + phosphate  (cytoplasm)
   Genes: T520_RS13375

3. Biotin synthase (BTS4), EC 2.8.1.6
   S-Adenosyl-L-methionine + Dethiobiotin + Sulfur → Biotin + 5-Deoxyadenosine + H+ + L-methionine  (cytoplasm)
   Genes: T520_RS0105840

4. biotin-carboxyl-carrier-protein:carbon-dioxide ligase (ADP-forming) (BTNCLi)
   Holocarboxylase (biotin covalent bound to Lys residue of apoC) + ATP + Bicarbonate → ADP + Carboxybiotin-carboxyl-carrier protein + H+ + phosphate  (cytoplasm)
   Genes: unknown genes and T520_RS0111500 and T520_RS0110440